Generated by homology with MetaCyc database (JunGeng/Microbiota-D3): (5Z)-dodecenoate biosynthesis II
Organism: Bilophila wadsworthia ATCC 49260
6 reactions and 6 genes.

reaction | equation | compartment | EC | gene rule | PMID
decanoate oxidase | Decanoyl-ACP + oxygen => hydrogen peroxide + O-(S-2E-decenoylpantetheine-4'-phosphoryl)-L-serine residue | system | 1.3.3.6 | WP_005025007.1 | -
trans-2-decenoyl-ACP isomerase;(2E)-dec-2-enoyl-[acp] isomerase;trans-2-decenoyl-[acyl-carrier-protein] isomerase;trans-2-decenoyl-[acyl-carrier protein] isomerase | O-(S-2E-decenoylpantetheine-4'-phosphoryl)-L-serine residue <=> Cis-delta-3-decenoyl-ACPs | system | 5.3.3.14 | WP_005025007.1 | -
(5Z)-3-oxo-dodec-5-enoyl-[acp] synthase;beta-keto-cis-Delta5-dodecenoyl-[acp] synthase | Cis-delta-3-decenoyl-ACPs + Malonyl-acyl-carrierprotein- + H+ => Acyl carrier protein + CO2 + O-[S-3-oxo-(5Z-dodecenoylpantetheine)-4'-phosphoryl]-L-serine residue | system | 2.3.1.179, 2.3.1.41 | WP_005025798.1 | 11566998
3-oxo-cis-Delta5-dodecenoyl-[acp] reductase | NADPH + H+ + O-[S-3-oxo-(5Z-dodecenoylpantetheine)-4'-phosphoryl]-L-serine residue => NADP+ + O-[S-(3R)-hydroxy-(5Z)-dodecenoylpantetheine-4'-phosphoryl]-L-serine residue | system | 1.1.1.100 | fabG [WP_005025804.1] or WP_051643837.1 | -
3-hydroxy cis Delta5-dodecenoyl-[acp] dehydratase | O-[S-(3R)-hydroxy-(5Z)-dodecenoylpantetheine-4'-phosphoryl]-L-serine residue => O-[S-(2E,5Z-dodecadienoylpantetheine)-4'-phosphoryl]-L-serine residue + H2O | system | 4.2.1.59 | fabZ [WP_009379767.1] | -
cis-Delta5-dodecenoyl-[acp]:NAD+ oxidoreductase | NADH + H+ + O-[S-(2E,5Z-dodecadienoylpantetheine)-4'-phosphoryl]-L-serine residue => Cis-Delta5-dodecenoyl-ACPs + NAD+ | system | 1.3.1.9 | WCP94_RS17710 [WP_029435537.1] | -

Genes: fabZ, WP_005025007.1, WCP94_RS17710, WP_005025798.1, fabG, WP_051643837.1